# Biosynthesis of amino acids - Ideonella dechloratans
KEGG pathway idc01230
Organism: Ideonella dechloratans (Prokaryotes > Bacteria > Betaproteobacteria > Ideonella)
Projected from a reference pathway through KEGG orthologs, so not all of it need apply to this organism.
Class: Pathway map

This map presents a modular architecture of the biosynthesis pathways of twenty amino acids, which may be viewed as consisting of the core part and its extensions. The core part is the KEGG module for conversion of three-carbon compounds from glyceraldehyde-3P to pyruvate, together with the pathways around serine and glycine. This KEGG module is the most conserved one in the KEGG MODULE database and is found in almost all the completely sequenced genomes. The extensions are the pathways containing the reaction modules RM001, RM033, RM032, and RM002 for biosynthesis of branched-chain amino acids (left) and basic amino acids (bottom), and the pathways for biosynthesis of histidine and aromatic amino acids (top right). It is interesting to note that the so-called essential amino acids that cannot be synthesized in human and other organisms generally appear in these extensions. Furthermore, the bottom extension of basic amino acids appears to be most divergent containing multiple pathways for lysine biosynthesis and multiple gene sets for arginine biosynthesis.

Valine/isoleucine biosynthesis, pyruvate => valine / 2-oxobutanoate => isoleucine (module M00019, complete in this genome)
1. Pyruvate => (S)-2-Acetolactate. (S)-2-Acetolactate + CO2 <=> 2 Pyruvate (R00226, EC 2.2.1.6). Catalysed by acetolactate synthase I/II/III large subunit: LRM40_00085, LRM40_11315, LRM40_13140; acetolactate synthase I/III small subunit: ilvN (LRM40_11310).
2. (S)-2-Acetolactate <=> 3-Hydroxy-3-methyl-2-oxobutanoic acid (R05071, EC 1.1.1.86). Catalysed by ketol-acid reductoisomerase: ilvC (LRM40_11305).
3. 3-Hydroxy-3-methyl-2-oxobutanoic acid => (R)-2,3-Dihydroxy-3-methylbutanoate. (R)-2,3-Dihydroxy-3-methylbutanoate + NADP+ <=> 3-Hydroxy-3-methyl-2-oxobutanoic acid + NADPH + H+ (R04440, EC 1.1.1.86). Catalysed by ketol-acid reductoisomerase: ilvC.
  Alternative to steps 2-3: (S)-2-Acetolactate => (R)-2,3-Dihydroxy-3-methylbutanoate. (R)-2,3-Dihydroxy-3-methylbutanoate + NADP+ <=> (S)-2-Acetolactate + NADPH + H+ (R04439, EC 1.1.1.86). Catalysed by ketol-acid reductoisomerase: ilvC.
4. (R)-2,3-Dihydroxy-3-methylbutanoate => 3-Methyl-2-oxobutanoic acid. (R)-2,3-Dihydroxy-3-methylbutanoate <=> 3-Methyl-2-oxobutanoic acid + H2O (R04441, EC 4.2.1.9). Catalysed by dihydroxy-acid dehydratase: ilvD (LRM40_11420).
5. 3-Methyl-2-oxobutanoic acid <=> L-Valine. L-Valine + 2-Oxoglutarate <=> 3-Methyl-2-oxobutanoic acid + L-Glutamate (R01214, EC 2.6.1.42). Catalysed by branched-chain amino acid aminotransferase: LRM40_01530, LRM40_10810.
6. New starting compound: 2-Oxobutanoate => (S)-2-Aceto-2-hydroxybutanoate. Pyruvate + 2-Oxobutanoate <=> (S)-2-Aceto-2-hydroxybutanoate + CO2 (R08648, EC 2.2.1.6). Catalysed by acetolactate synthase I/II/III large subunit: LRM40_00085, LRM40_11315, LRM40_13140; acetolactate synthase I/III small subunit: ilvN.
7. (S)-2-Aceto-2-hydroxybutanoate <=> (R)-3-Hydroxy-3-methyl-2-oxopentanoate (R05069, EC 1.1.1.86). Catalysed by ketol-acid reductoisomerase: ilvC.
8. (R)-3-Hydroxy-3-methyl-2-oxopentanoate => (R)-2,3-Dihydroxy-3-methylpentanoate. (R)-2,3-Dihydroxy-3-methylpentanoate + NADP+ <=> (R)-3-Hydroxy-3-methyl-2-oxopentanoate + NADPH + H+ (R05068, EC 1.1.1.86). Catalysed by ketol-acid reductoisomerase: ilvC.
9. (R)-2,3-Dihydroxy-3-methylpentanoate => (S)-3-Methyl-2-oxopentanoic acid. (R)-2,3-Dihydroxy-3-methylpentanoate <=> (S)-3-Methyl-2-oxopentanoic acid + H2O (R05070, EC 4.2.1.9). Catalysed by dihydroxy-acid dehydratase: ilvD.
10. (S)-3-Methyl-2-oxopentanoic acid <=> L-Isoleucine. L-Isoleucine + 2-Oxoglutarate <=> (S)-3-Methyl-2-oxopentanoic acid + L-Glutamate (R02199, EC 2.6.1.42). Catalysed by branched-chain amino acid aminotransferase: LRM40_01530, LRM40_10810.

Lysine biosynthesis, succinyl-DAP pathway, aspartate => lysine (module M00016, complete in this genome)
1. L-Aspartate => 4-Phospho-L-aspartate. ATP + L-Aspartate <=> ADP + 4-Phospho-L-aspartate (R00480, EC 2.7.2.4). Catalysed by aspartate kinase: LRM40_10440.
2. 4-Phospho-L-aspartate => L-Aspartate 4-semialdehyde. L-Aspartate 4-semialdehyde + Orthophosphate + NADP+ <=> 4-Phospho-L-aspartate + NADPH + H+ (R02291, EC 1.2.1.11). Catalysed by aspartate-semialdehyde dehydrogenase: asd (LRM40_08045).
3. L-Aspartate 4-semialdehyde => (2S,4S)-4-Hydroxy-2,3,4,5-tetrahydrodipicolinate. L-Aspartate 4-semialdehyde + Pyruvate <=> (2S,4S)-4-Hydroxy-2,3,4,5-tetrahydrodipicolinate + H2O (R10147, EC 4.3.3.7). Catalysed by 4-hydroxy-tetrahydrodipicolinate synthase: dapA (LRM40_08410).
4. (2S,4S)-4-Hydroxy-2,3,4,5-tetrahydrodipicolinate => 2,3,4,5-Tetrahydrodipicolinate. 2,3,4,5-Tetrahydrodipicolinate + NAD+ + H2O <=> (2S,4S)-4-Hydroxy-2,3,4,5-tetrahydrodipicolinate + NADH + H+ (R04198, EC 1.17.1.8). Catalysed by 4-hydroxy-tetrahydrodipicolinate reductase: dapB (LRM40_16310). Alternatively: 2,3,4,5-Tetrahydrodipicolinate + NADP+ + H2O <=> (2S,4S)-4-Hydroxy-2,3,4,5-tetrahydrodipicolinate + NADPH + H+ (R04199, EC 1.17.1.8). Catalysed by 4-hydroxy-tetrahydrodipicolinate reductase: dapB.
5. 2,3,4,5-Tetrahydrodipicolinate => N-Succinyl-2-L-amino-6-oxoheptanedioate. Succinyl-CoA + 2,3,4,5-Tetrahydrodipicolinate + H2O <=> CoA + N-Succinyl-2-L-amino-6-oxoheptanedioate (R04365, EC 2.3.1.117). Catalysed by 2,3,4,5-tetrahydropyridine-2,6-dicarboxylate N-succinyltransferase: dapD (LRM40_08695).
6. N-Succinyl-2-L-amino-6-oxoheptanedioate => N-Succinyl-LL-2,6-diaminoheptanedioate. N-Succinyl-LL-2,6-diaminoheptanedioate + 2-Oxoglutarate <=> N-Succinyl-2-L-amino-6-oxoheptanedioate + L-Glutamate (R04475, EC 2.6.1.17). Catalysed by acetylornithine/N-succinyldiaminopimelate aminotransferase: LRM40_12550; N-succinyldiaminopimelate aminotransferase: dapC (LRM40_08700).
7. N-Succinyl-LL-2,6-diaminoheptanedioate => LL-2,6-Diaminoheptanedioate. N-Succinyl-LL-2,6-diaminoheptanedioate + H2O <=> Succinate + LL-2,6-Diaminoheptanedioate (R02734, EC 3.5.1.18). Catalysed by succinyl-diaminopimelate desuccinylase: dapE (LRM40_08685), LRM40_19060.
8. LL-2,6-Diaminoheptanedioate <=> meso-2,6-Diaminoheptanedioate (R02735, EC 5.1.1.7). Catalysed by diaminopimelate epimerase: dapF (LRM40_14885).
9. meso-2,6-Diaminoheptanedioate => L-Lysine. meso-2,6-Diaminoheptanedioate <=> L-Lysine + CO2 (R00451, EC 4.1.1.20). Catalysed by diaminopimelate decarboxylase: lysA (LRM40_11520).

Shikimate pathway, phosphoenolpyruvate + erythrose-4P => chorismate (module M00022, complete in this genome)
1. Phosphoenolpyruvate + D-Erythrose 4-phosphate => 2-Dehydro-3-deoxy-D-arabino-heptonate 7-phosphate. Phosphoenolpyruvate + D-Erythrose 4-phosphate + H2O <=> 2-Dehydro-3-deoxy-D-arabino-heptonate 7-phosphate + Orthophosphate (R01826, EC 2.5.1.54). Catalysed by 3-deoxy-7-phosphoheptulonate synthase: LRM40_00735, LRM40_15940.
2. 2-Dehydro-3-deoxy-D-arabino-heptonate 7-phosphate => 3-Dehydroquinate. 2-Dehydro-3-deoxy-D-arabino-heptonate 7-phosphate <=> 3-Dehydroquinate + Orthophosphate (R03083, EC 4.2.3.4). Catalysed by 3-dehydroquinate synthase: aroB (LRM40_03915).
3. 3-Dehydroquinate => 3-Dehydroshikimate. 3-Dehydroquinate <=> 3-Dehydroshikimate + H2O (R03084, EC 4.2.1.10). Catalysed by 3-dehydroquinate dehydratase II: aroQ (LRM40_07245).
4. 3-Dehydroshikimate => Shikimate. Shikimate + NADP+ <=> 3-Dehydroshikimate + NADPH + H+ (R02413, EC 1.1.1.25). Catalysed by shikimate dehydrogenase: aroE (LRM40_13870).
5. Shikimate => Shikimate 3-phosphate. ATP + Shikimate <=> ADP + Shikimate 3-phosphate (R02412, EC 2.7.1.71). Catalysed by shikimate kinase: LRM40_03910.
6. Shikimate 3-phosphate => 5-O-(1-Carboxyvinyl)-3-phosphoshikimate. Phosphoenolpyruvate + Shikimate 3-phosphate <=> Orthophosphate + 5-O-(1-Carboxyvinyl)-3-phosphoshikimate (R03460, EC 2.5.1.19). Catalysed by 3-phosphoshikimate 1-carboxyvinyltransferase: LRM40_12105.
7. 5-O-(1-Carboxyvinyl)-3-phosphoshikimate => Chorismate. 5-O-(1-Carboxyvinyl)-3-phosphoshikimate <=> Chorismate + Orthophosphate (R01714, EC 4.2.3.5). Catalysed by chorismate synthase: aroC (LRM40_10150).

Histidine biosynthesis, PRPP => histidine (module M00026, complete in this genome)
1. 5-Phospho-alpha-D-ribose 1-diphosphate => 1-(5-Phospho-D-ribosyl)-ATP. 1-(5-Phospho-D-ribosyl)-ATP + Diphosphate <=> ATP + 5-Phospho-alpha-D-ribose 1-diphosphate (R01071, EC 2.4.2.17). Catalysed by ATP phosphoribosyltransferase: hisG (LRM40_04075); ATP phosphoribosyltransferase regulatory subunit: LRM40_11060.
2. 1-(5-Phospho-D-ribosyl)-ATP => Phosphoribosyl-AMP. 1-(5-Phospho-D-ribosyl)-ATP + H2O <=> Phosphoribosyl-AMP + Diphosphate (R04035, EC 3.6.1.31). Catalysed by phosphoribosyl-ATP pyrophosphohydrolase: LRM40_04880.
3. Phosphoribosyl-AMP => 5-(5-Phospho-D-ribosylaminoformimino)-1-(5-phosphoribosyl)-imidazole-4-carboxamide. Phosphoribosyl-AMP + H2O <=> 5-(5-Phospho-D-ribosylaminoformimino)-1-(5-phosphoribosyl)-imidazole-4-carboxamide (R04037, EC 3.5.4.19). Catalysed by phosphoribosyl-AMP cyclohydrolase: hisI (LRM40_04875).
4. 5-(5-Phospho-D-ribosylaminoformimino)-1-(5-phosphoribosyl)-imidazole-4-carboxamide <=> N-(5'-Phospho-D-1'-ribulosylformimino)-5-amino-1-(5''-phospho-D-ribosyl)-4-imidazolecarboxamide (R04640, EC 5.3.1.16). Catalysed by phosphoribosylformimino-5-aminoimidazole carboxamide ribotide isomerase: hisA (LRM40_04100).
5. N-(5'-Phospho-D-1'-ribulosylformimino)-5-amino-1-(5''-phospho-D-ribosyl)-4-imidazolecarboxamide => D-erythro-1-(Imidazol-4-yl)glycerol 3-phosphate. N-(5'-Phospho-D-1'-ribulosylformimino)-5-amino-1-(5''-phospho-D-ribosyl)-4-imidazolecarboxamide + L-Glutamine <=> D-erythro-1-(Imidazol-4-yl)glycerol 3-phosphate + 1-(5'-Phosphoribosyl)-5-amino-4-imidazolecarboxamide + L-Glutamate (R04558, EC 4.3.2.10). Catalysed by imidazole glycerol-phosphate synthase subunit HisF: hisF (LRM40_04115); imidazole glycerol-phosphate synthase subunit HisH: hisH (LRM40_04095).
6. D-erythro-1-(Imidazol-4-yl)glycerol 3-phosphate => 3-(Imidazol-4-yl)-2-oxopropyl phosphate. D-erythro-1-(Imidazol-4-yl)glycerol 3-phosphate <=> 3-(Imidazol-4-yl)-2-oxopropyl phosphate + H2O (R03457, EC 4.2.1.19). Catalysed by imidazoleglycerol-phosphate dehydratase: hisB (LRM40_04090).
7. 3-(Imidazol-4-yl)-2-oxopropyl phosphate => L-Histidinol phosphate. L-Histidinol phosphate + 2-Oxoglutarate <=> 3-(Imidazol-4-yl)-2-oxopropyl phosphate + L-Glutamate (R03243, EC 2.6.1.9). Catalysed by histidinol-phosphate aminotransferase: hisC (LRM40_04085), LRM40_20440.
8. L-Histidinol phosphate => L-Histidinol. Reaction R03013. No gene is listed for this step.
9. L-Histidinol => L-Histidinal. L-Histidinol + NAD+ <=> L-Histidinal + NADH + H+ (R03012, EC 1.1.1.23). Catalysed by histidinol dehydrogenase: hisD (LRM40_04080).
10. L-Histidinal => L-Histidine. L-Histidinal + H2O + NAD+ <=> L-Histidine + NADH + H+ (R01163, EC 1.1.1.23). Catalysed by histidinol dehydrogenase: hisD.

Tryptophan biosynthesis, chorismate => tryptophan (module M00023, complete in this genome)
1. Chorismate => Anthranilate. Chorismate + Ammonia <=> Anthranilate + Pyruvate + H2O (R00985, EC 4.1.3.27). Catalysed by anthranilate synthase component I: trpE (LRM40_15655); anthranilate synthase component II: LRM40_15600. Alternatively: Chorismate + L-Glutamine <=> Anthranilate + Pyruvate + L-Glutamate (R00986, EC 4.1.3.27). Catalysed by anthranilate synthase component I: trpE; anthranilate synthase component II: LRM40_15600.
2. Anthranilate => N-(5-Phospho-D-ribosyl)anthranilate. N-(5-Phospho-D-ribosyl)anthranilate + Diphosphate <=> Anthranilate + 5-Phospho-alpha-D-ribose 1-diphosphate (R01073, EC 2.4.2.18). Catalysed by anthranilate phosphoribosyltransferase: trpD (LRM40_15590).
3. N-(5-Phospho-D-ribosyl)anthranilate <=> 1-(2-Carboxyphenylamino)-1-deoxy-D-ribulose 5-phosphate (R03509, EC 5.3.1.24). Catalysed by phosphoribosylanthranilate isomerase: LRM40_08060.
4. 1-(2-Carboxyphenylamino)-1-deoxy-D-ribulose 5-phosphate => Indoleglycerol phosphate. 1-(2-Carboxyphenylamino)-1-deoxy-D-ribulose 5-phosphate <=> Indoleglycerol phosphate + CO2 + H2O (R03508, EC 4.1.1.48). Catalysed by indole-3-glycerol phosphate synthase: trpC (LRM40_15585).
5. Indoleglycerol phosphate => L-Tryptophan. L-Serine + Indoleglycerol phosphate <=> L-Tryptophan + D-Glyceraldehyde 3-phosphate + H2O (R02722, EC 4.2.1.20). Catalysed by tryptophan synthase alpha chain: trpA (LRM40_08070); tryptophan synthase beta chain: trpB (LRM40_08065).

Ornithine biosynthesis, glutamate => ornithine (module M00028, complete in this genome)
1. L-Glutamate => N-Acetyl-L-glutamate. Acetyl-CoA + L-Glutamate <=> CoA + N-Acetyl-L-glutamate (R00259, EC 2.3.1.1). Catalysed by glutamate N-acetyltransferase / amino-acid N-acetyltransferase: argJ (LRM40_05765); amino-acid N-acetyltransferase: argA (LRM40_10835).
2. N-Acetyl-L-glutamate => N-Acetyl-L-glutamate 5-phosphate. ATP + N-Acetyl-L-glutamate <=> ADP + N-Acetyl-L-glutamate 5-phosphate (R02649, EC 2.7.2.8). Catalysed by acetylglutamate kinase: argB (LRM40_04845).
3. N-Acetyl-L-glutamate 5-phosphate => N-Acetyl-L-glutamate 5-semialdehyde. N-Acetyl-L-glutamate 5-semialdehyde + Orthophosphate + NADP+ <=> N-Acetyl-L-glutamate 5-phosphate + NADPH + H+ (R03443, EC 1.2.1.38). Catalysed by N-acetyl-gamma-glutamyl-phosphate reductase: argC (LRM40_00630).
4. N-Acetyl-L-glutamate 5-semialdehyde => N-Acetylornithine. N-Acetylornithine + 2-Oxoglutarate <=> N-Acetyl-L-glutamate 5-semialdehyde + L-Glutamate (R02283, EC 2.6.1.11). Catalysed by acetylornithine/N-succinyldiaminopimelate aminotransferase: LRM40_12550.
5. N-Acetylornithine => L-Ornithine. N-Acetylornithine + H2O <=> Acetate + L-Ornithine (R00669, EC 3.5.1.16). Catalysed by acetylornithine deacetylase: argE (LRM40_18445). Alternatively: N-Acetylornithine + L-Glutamate <=> L-Ornithine + N-Acetyl-L-glutamate (R02282, EC 2.3.1.35). Catalysed by glutamate N-acetyltransferase / amino-acid N-acetyltransferase: argJ.

Glycolysis, core module involving three-carbon compounds (module M00002, complete in this genome)
1. Glycerone phosphate <=> D-Glyceraldehyde 3-phosphate. D-Glyceraldehyde 3-phosphate <=> Glycerone phosphate (R01015, EC 5.3.1.1). Catalysed by triosephosphate isomerase (TIM): tpiA (LRM40_10295).
2. D-Glyceraldehyde 3-phosphate <=> 3-Phospho-D-glyceroyl phosphate. D-Glyceraldehyde 3-phosphate + Orthophosphate + NAD+ <=> 3-Phospho-D-glyceroyl phosphate + NADH + H+ (R01061, EC 1.2.1.12). Catalysed by glyceraldehyde 3-phosphate dehydrogenase (phosphorylating): gap (LRM40_00245), gap (LRM40_16130).
3. 3-Phospho-D-glyceroyl phosphate <=> 3-Phospho-D-glycerate. ATP + 3-Phospho-D-glycerate <=> ADP + 3-Phospho-D-glyceroyl phosphate (R01512, EC 2.7.2.3). Catalysed by phosphoglycerate kinase: LRM40_00240, LRM40_15185.
4. 3-Phospho-D-glycerate <=> 2-Phospho-D-glycerate. 2-Phospho-D-glycerate <=> 3-Phospho-D-glycerate (R01518, EC 5.4.2.11). Catalysed by 2,3-bisphosphoglycerate-dependent phosphoglycerate mutase: gpmA (LRM40_13755); 2,3-bisphosphoglycerate-dependent phosphoglycerate mutase: LRM40_02285.
5. 2-Phospho-D-glycerate <=> Phosphoenolpyruvate. 2-Phospho-D-glycerate <=> Phosphoenolpyruvate + H2O (R00658, EC 4.2.1.11). Catalysed by enolase 1/2/3: eno (LRM40_11655).
6. Phosphoenolpyruvate => Pyruvate. ATP + Pyruvate <=> ADP + Phosphoenolpyruvate (R00200, EC 2.7.1.40). Catalysed by pyruvate kinase: pyk (LRM40_15175).

Threonine biosynthesis, aspartate => homoserine => threonine (module M00018, complete in this genome)
1. L-Aspartate => 4-Phospho-L-aspartate. Reaction R00480 (LRM40_10440), as in step 1 of module M00016.
2. 4-Phospho-L-aspartate => L-Aspartate 4-semialdehyde. Reaction R02291 (asd), as in step 2 of module M00016.
3. L-Aspartate 4-semialdehyde => L-Homoserine. L-Homoserine + NAD+ <=> L-Aspartate 4-semialdehyde + NADH + H+ (R01773, EC 1.1.1.3). Catalysed by homoserine dehydrogenase: LRM40_09940. Alternatively: L-Homoserine + NADP+ <=> L-Aspartate 4-semialdehyde + NADPH + H+ (R01775, EC 1.1.1.3). Catalysed by homoserine dehydrogenase: LRM40_09940.
4. L-Homoserine => O-Phospho-L-homoserine. ATP + L-Homoserine <=> ADP + O-Phospho-L-homoserine (R01771, EC 2.7.1.39). Catalysed by homoserine kinase type II: LRM40_07730.
5. O-Phospho-L-homoserine => L-Threonine. O-Phospho-L-homoserine + H2O <=> L-Threonine + Orthophosphate (R01466, EC 4.2.3.1). Catalysed by threonine synthase: thrC (LRM40_09935).

Pentose phosphate pathway, non-oxidative phase, fructose-6P => ribose-5P (module M00007, complete in this genome)
1. D-Fructose 6-phosphate + D-Glyceraldehyde 3-phosphate <=> D-Erythrose 4-phosphate + D-Xylulose 5-phosphate (R01067, EC 2.2.1.1). Catalysed by transketolase: tkt (LRM40_00255), tkt (LRM40_16135).
2. D-Erythrose 4-phosphate + D-Fructose 6-phosphate <=> Sedoheptulose 7-phosphate + D-Glyceraldehyde 3-phosphate. Sedoheptulose 7-phosphate + D-Glyceraldehyde 3-phosphate <=> D-Erythrose 4-phosphate + D-Fructose 6-phosphate (R08575, EC 2.2.1.2). Catalysed by transaldolase: tal (LRM40_03980).
3. Sedoheptulose 7-phosphate + D-Glyceraldehyde 3-phosphate <=> D-Ribose 5-phosphate + D-Xylulose 5-phosphate (R01641, EC 2.2.1.1). Catalysed by transketolase: tkt.
4. D-Xylulose 5-phosphate <=> D-Ribulose 5-phosphate. D-Ribulose 5-phosphate <=> D-Xylulose 5-phosphate (R01529, EC 5.1.3.1). Catalysed by ribulose-phosphate 3-epimerase: rpe (LRM40_15710).
5. D-Ribulose 5-phosphate <=> D-Ribose 5-phosphate. D-Ribose 5-phosphate <=> D-Ribulose 5-phosphate (R01056, EC 5.3.1.6). Catalysed by ribose 5-phosphate isomerase A: rpiA (LRM40_12440).

Serine biosynthesis, glycerate-3P => serine (module M00020, complete in this genome)
1. 3-Phospho-D-glycerate <=> 3-Phosphonooxypyruvate. 3-Phospho-D-glycerate + NAD+ <=> 3-Phosphonooxypyruvate + NADH + H+ (R01513, EC 1.1.1.95). Catalysed by D-3-phosphoglycerate dehydrogenase / 2-oxoglutarate reductase: LRM40_09365.
2. 3-Phosphonooxypyruvate <=> O-Phospho-L-serine. O-Phospho-L-serine + 2-Oxoglutarate <=> 3-Phosphonooxypyruvate + L-Glutamate (R04173, EC 2.6.1.52). Catalysed by phosphoserine aminotransferase: serC (LRM40_12090).
3. O-Phospho-L-serine => L-Serine. O-Phospho-L-serine + H2O <=> L-Serine + Orthophosphate (R00582, EC 3.1.3.3). Catalysed by phosphoserine phosphatase: serB (LRM40_10820).

Phenylalanine biosynthesis, chorismate => phenylpyruvate => phenylalanine (module M00024, complete in this genome)
1. Chorismate <=> Prephenate (R01715, EC 5.4.99.5). Catalysed by chorismate mutase / prephenate dehydratase: pheA (LRM40_12095).
2. Prephenate => Phenylpyruvate. Prephenate <=> Phenylpyruvate + H2O + CO2 (R01373, EC 4.2.1.51). Catalysed by chorismate mutase / prephenate dehydratase: pheA.
3. Phenylpyruvate => L-Phenylalanine. L-Phenylalanine + 2-Oxoglutarate <=> Phenylpyruvate + L-Glutamate (R00694, EC 2.6.1.57, 2.6.1.9). Catalysed by histidinol-phosphate aminotransferase: hisC, LRM40_20440; aromatic-amino-acid transaminase: LRM40_01415, LRM40_10380.

Tyrosine biosynthesis, chorismate => HPP => tyrosine (module M00025, complete in this genome)
1. Chorismate => Prephenate. Reaction R01715 (pheA), as in step 1 of module M00024.
2. Prephenate => 3-(4-Hydroxyphenyl)pyruvate. Prephenate + NAD+ <=> 3-(4-Hydroxyphenyl)pyruvate + CO2 + NADH + H+ (R01728, EC 1.3.1.12). Catalysed by prephenate dehydrogenase: LRM40_12100.
3. 3-(4-Hydroxyphenyl)pyruvate => L-Tyrosine. L-Tyrosine + 2-Oxoglutarate <=> 3-(4-Hydroxyphenyl)pyruvate + L-Glutamate (R00734, EC 2.6.1.57, 2.6.1.9). Catalysed by histidinol-phosphate aminotransferase: hisC, LRM40_20440; aromatic-amino-acid transaminase: LRM40_01415, LRM40_10380.

Citrate cycle, first carbon oxidation, oxaloacetate => 2-oxoglutarate (module M00010, complete in this genome)
1. Oxaloacetate + Acetyl-CoA => Citrate. Citrate + CoA <=> Acetyl-CoA + H2O + Oxaloacetate (R00351, EC 2.3.3.1). Catalysed by citrate synthase: gltA (LRM40_07920).
2. Citrate => Isocitrate. Citrate <=> cis-Aconitate + H2O (R01325, EC 4.2.1.3). Catalysed by aconitate hydratase: acnA (LRM40_09380); aconitate hydratase 2 / 2-methylisocitrate dehydratase: acnB (LRM40_07860). Then: Isocitrate <=> cis-Aconitate + H2O (R01900, EC 4.2.1.3). Catalysed by aconitate hydratase: acnA; aconitate hydratase 2 / 2-methylisocitrate dehydratase: acnB. Alternatively: Citrate <=> Isocitrate (R01324, EC 4.2.1.3). Catalysed by aconitate hydratase: acnA; aconitate hydratase 2 / 2-methylisocitrate dehydratase: acnB.
3. Isocitrate => 2-Oxoglutarate. Isocitrate + NADP+ <=> Oxalosuccinate + NADPH + H+ (R01899, EC 1.1.1.42). Catalysed by isocitrate dehydrogenase: icd (LRM40_10500). Then: Oxalosuccinate <=> 2-Oxoglutarate + CO2 (R00268, EC 1.1.1.42). Catalysed by isocitrate dehydrogenase: icd. Alternatively: Isocitrate + NADP+ <=> 2-Oxoglutarate + CO2 + NADPH + H+ (R00267, EC 1.1.1.42). Catalysed by isocitrate dehydrogenase: icd.

Proline biosynthesis, glutamate => proline (module M00015, complete in this genome)
1. L-Glutamate => L-Glutamyl 5-phosphate. ATP + L-Glutamate <=> ADP + L-Glutamyl 5-phosphate (R00239, EC 2.7.2.11). Catalysed by glutamate 5-kinase: proB (LRM40_14045).
2. L-Glutamyl 5-phosphate => L-Glutamate 5-semialdehyde. L-Glutamate 5-semialdehyde + Orthophosphate + NADP+ <=> L-Glutamyl 5-phosphate + NADPH + H+ (R03313, EC 1.2.1.41). Catalysed by glutamate-5-semialdehyde dehydrogenase: LRM40_16085.
3. L-Glutamate 5-semialdehyde => (S)-1-Pyrroline-5-carboxylate. L-Glutamate 5-semialdehyde <=> (S)-1-Pyrroline-5-carboxylate + H2O (R03314). Non-enzymatic.
4. (S)-1-Pyrroline-5-carboxylate => L-Proline. L-Proline + NADP+ <=> (S)-1-Pyrroline-5-carboxylate + NADPH + H+ (R01251, EC 1.5.1.2). Catalysed by pyrroline-5-carboxylate reductase: proC (LRM40_00885).

Arginine biosynthesis, ornithine => arginine (module M00844, complete in this genome)
1. Carbamoyl phosphate + L-Ornithine => L-Citrulline. Carbamoyl phosphate + L-Ornithine <=> Orthophosphate + L-Citrulline (R01398, EC 2.1.3.3). Catalysed by ornithine carbamoyltransferase: argF (LRM40_12555).
2. L-Citrulline + L-Aspartate => N-(L-Arginino)succinate. ATP + L-Citrulline + L-Aspartate <=> AMP + Diphosphate + N-(L-Arginino)succinate (R01954, EC 6.3.4.5). Catalysed by argininosuccinate synthase: argG (LRM40_01075).
3. N-(L-Arginino)succinate => L-Arginine + Fumarate. N-(L-Arginino)succinate <=> Fumarate + L-Arginine (R01086, EC 4.3.2.1). Catalysed by argininosuccinate lyase: argH (LRM40_06925).

Cysteine biosynthesis, serine => cysteine (module M00021, complete in this genome)
1. L-Serine => O-Acetyl-L-serine. L-Serine + Acetyl-CoA <=> O-Acetyl-L-serine + CoA (R00586, EC 2.3.1.30). Catalysed by serine O-acetyltransferase: cysE (LRM40_11575).
2. O-Acetyl-L-serine + Hydrogen sulfide => L-Cysteine. O-Acetyl-L-serine + Hydrogen sulfide <=> L-Cysteine + Acetate (R00897, EC 2.5.1.47). Catalysed by cysteine synthase: cysK (LRM40_04610).

Methionine biosynthesis, aspartate => homoserine => methionine (module M00017, partly present)
1. L-Aspartate => 4-Phospho-L-aspartate. Reaction R00480 (LRM40_10440), as in step 1 of module M00016.
2. 4-Phospho-L-aspartate => L-Aspartate 4-semialdehyde. Reaction R02291 (asd), as in step 2 of module M00016.
3. L-Aspartate 4-semialdehyde => L-Homoserine. Reaction R01773 (LRM40_09940), as in step 3 of module M00018. Alternatively: Reaction R01775 (LRM40_09940), as in step 3 of module M00018.
4. L-Homoserine => O-Succinyl-L-homoserine. Succinyl-CoA + L-Homoserine <=> CoA + O-Succinyl-L-homoserine (R01777, EC 2.3.1.46). Catalysed by homoserine O-acetyltransferase/O-succinyltransferase: LRM40_00200, LRM40_16415.
5. O-Succinyl-L-homoserine => L-Cystathionine. Reaction R03260. No gene is listed for this step.
6. From the product of step 3: L-Homoserine => O-Phospho-L-homoserine. Reaction R01771 (LRM40_07730), as in step 4 of module M00018.
7. O-Phospho-L-homoserine => L-Cystathionine. Reaction R13363. No gene is listed for this step.
8. L-Cystathionine => L-Homocysteine. L-Cystathionine + H2O <=> L-Homocysteine + Ammonia + Pyruvate (R01286, EC 4.4.1.13). Catalysed by cysteine-S-conjugate beta-lyase: LRM40_10710.
9. L-Homocysteine => L-Methionine. 5-Methyltetrahydrofolate + L-Homocysteine <=> Tetrahydrofolate + L-Methionine (R00946, EC 2.1.1.13). Catalysed by 5-methyltetrahydrofolate--homocysteine methyltransferase: metH (LRM40_02255), LRM40_02265.

Isoleucine biosynthesis, pyruvate => 2-oxobutanoate (module M00535, partly present)
1. Pyruvate => (R)-2-Methylmalate. Reaction R07399. No gene is listed for this step.
2. (R)-2-Methylmalate => 2-Methylmaleate. (R)-2-Methylmalate <=> 2-Methylmaleate + H2O (R03896, EC 4.2.1.35). Catalysed by 3-isopropylmalate/(R)-2-methylmalate dehydratase large subunit: leuC (LRM40_08025); 3-isopropylmalate/(R)-2-methylmalate dehydratase small subunit: leuD (LRM40_08035).
3. 2-Methylmaleate => D-erythro-3-Methylmalate. 2-Methylmaleate + H2O <=> D-erythro-3-Methylmalate (R03898, EC 4.2.1.35). Catalysed by 3-isopropylmalate/(R)-2-methylmalate dehydratase large subunit: leuC; 3-isopropylmalate/(R)-2-methylmalate dehydratase small subunit: leuD.
4. D-erythro-3-Methylmalate => 2-Oxobutanoate. 2-Oxobutanoate + CO2 + NADH + H+ <=> D-erythro-3-Methylmalate + NAD+ (R00994, EC 1.1.1.85). Catalysed by 3-isopropylmalate dehydrogenase: leuB (LRM40_08040).

Formaldehyde assimilation, ribulose monophosphate pathway (module M00345, partly present)
1. D-Ribulose 5-phosphate + Formaldehyde <=> D-arabino-Hex-3-ulose 6-phosphate. Reaction R05338. No gene is listed for this step.
2. D-arabino-Hex-3-ulose 6-phosphate <=> D-Fructose 6-phosphate. Reaction R05339. No gene is listed for this step.
3. D-Fructose 6-phosphate <=> D-Fructose 1,6-bisphosphate. ATP + D-Fructose 6-phosphate <=> ADP + D-Fructose 1,6-bisphosphate (R00756, EC 2.7.1.11). Catalysed by ATP-dependent phosphofructokinase / diphosphate-dependent phosphofructokinase: LRM40_08920.
4. D-Fructose 1,6-bisphosphate <=> D-Glyceraldehyde 3-phosphate. D-Fructose 1,6-bisphosphate <=> Glycerone phosphate + D-Glyceraldehyde 3-phosphate (R01068, EC 4.1.2.13). Catalysed by fructose-bisphosphate aldolase, class II: fba (LRM40_00235), fba (LRM40_15165).

Further reactions
  N-Acetyl-L-citrulline => L-Citrulline. N-Acetyl-L-citrulline + H2O <=> Acetate + L-Citrulline (R09107, EC 3.5.1.16). Catalysed by acetylornithine deacetylase: argE.
  L-Threonine => 2-Oxobutanoate. L-Threonine <=> 2-Oxobutanoate + Ammonia (R00996, EC 4.3.1.19). Catalysed by threonine dehydratase: ilvA (LRM40_03850).
  L-Methionine => S-Adenosyl-L-methionine. Orthophosphate + Diphosphate + S-Adenosyl-L-methionine <=> ATP + L-Methionine + H2O (R00177, EC 2.5.1.6). Catalysed by S-adenosylmethionine synthetase: metK (LRM40_14900).
  S-Adenosyl-L-homocysteine => S-Ribosyl-L-homocysteine. S-Adenosyl-L-homocysteine + H2O <=> S-Ribosyl-L-homocysteine + Adenine (R00194, EC 3.2.2.9). Catalysed by adenosylhomocysteine nucleosidase: LRM40_13335, LRM40_17670.
  L-Arginine => L-Ornithine + Urea. L-Arginine + H2O <=> L-Ornithine + Urea (R00551, EC 3.5.3.1). Catalysed by arginase: rocF (LRM40_12795).
  Prephenate => L-Arogenate. Oxaloacetate + L-Arogenate <=> L-Aspartate + Prephenate (R01731, EC 2.6.1.57). Catalysed by aromatic-amino-acid transaminase: LRM40_01415, LRM40_10380.
  L-Arogenate => L-Phenylalanine. L-Arogenate <=> L-Phenylalanine + H2O + CO2 (R00691, EC 4.2.1.51). Catalysed by chorismate mutase / prephenate dehydratase: pheA.
  D-Ribose 5-phosphate => 5-Phospho-alpha-D-ribose 1-diphosphate. ATP + D-Ribose 5-phosphate <=> AMP + 5-Phospho-alpha-D-ribose 1-diphosphate (R01049, EC 2.7.6.1). Catalysed by ribose-phosphate pyrophosphokinase: LRM40_04155, LRM40_11395.
  3-Methyl-2-oxobutanoic acid => alpha-Isopropylmalate. alpha-Isopropylmalate + CoA <=> Acetyl-CoA + 3-Methyl-2-oxobutanoic acid + H2O (R01213, EC 2.3.3.13). Catalysed by 2-isopropylmalate synthase: LRM40_11295, LRM40_17085.
  alpha-Isopropylmalate => (2R,3S)-3-Isopropylmalate. (2R,3S)-3-Isopropylmalate <=> alpha-Isopropylmalate (R10170, EC 4.2.1.33). Catalysed by 3-isopropylmalate/(R)-2-methylmalate dehydratase large subunit: leuC; 3-isopropylmalate/(R)-2-methylmalate dehydratase small subunit: leuD.
  (2R,3S)-3-Isopropylmalate => 4-Methyl-2-oxopentanoate. (2R,3S)-3-Isopropylmalate + NAD+ <=> 4-Methyl-2-oxopentanoate + CO2 + NADH + H+ (R10052, EC 1.1.1.85). Catalysed by 3-isopropylmalate dehydrogenase: leuB.
  L-Glutamate => L-Glutamine. ATP + L-Glutamate + Ammonia <=> ADP + Orthophosphate + L-Glutamine (R00253, EC 6.3.1.2). Catalysed by glutamine synthetase: LRM40_07090, LRM40_07240, LRM40_07550, LRM40_09575, glnT (LRM40_09615).
  L-Glutamine => L-Glutamate. 2 L-Glutamate + NADP+ <=> L-Glutamine + 2-Oxoglutarate + NADPH + H+ (R00114, EC 1.4.1.13). Catalysed by glutamate synthase (NADPH) large chain: LRM40_03930; glutamate synthase (NADPH) small chain: LRM40_03935.
  L-Threonine <=> Glycine. L-Threonine <=> Glycine + Acetaldehyde (R00751, EC 4.1.2.48). Catalysed by threonine aldolase: ltaE (LRM40_15595).
  Glycine <=> L-Serine. 5,10-Methylenetetrahydrofolate + Glycine + H2O <=> Tetrahydrofolate + L-Serine (R00945, EC 2.1.2.1). Catalysed by glycine hydroxymethyltransferase: LRM40_06140.
  L-Serine => Pyruvate. L-Serine <=> Pyruvate + Ammonia (R00220, EC 4.3.1.17, 4.3.1.19). Catalysed by L-serine dehydratase: LRM40_10075; threonine dehydratase: ilvA.
  L-Ornithine => L-Proline. L-Ornithine <=> L-Proline + Ammonia (R00671, EC 4.3.1.12). Catalysed by ornithine cyclodeaminase: LRM40_16240.
  2-Oxoglutarate <=> L-Glutamate. L-Alanine + 2-Oxoglutarate <=> Pyruvate + L-Glutamate (R00258, EC 2.6.1.2). Catalysed by alanine-synthesizing transaminase: LRM40_09945.
  (S)-1-Pyrroline-5-carboxylate => L-Proline. L-Proline + NAD+ <=> (S)-1-Pyrroline-5-carboxylate + NADH + H+ (R01248, EC 1.5.1.2). Catalysed by pyrroline-5-carboxylate reductase: proC.
  O-Phospho-L-serine => L-Cysteine. O-Phospho-L-serine + Hydrogen sulfide <=> L-Cysteine + Orthophosphate (R07274, EC 2.5.1.47). Catalysed by cysteine synthase: cysK.
  L-Phenylalanine => L-Tyrosine. Tetrahydrobiopterin + L-Phenylalanine + Oxygen <=> Dihydrobiopterin + L-Tyrosine + H2O (R01795, EC 1.14.16.1). Catalysed by phenylalanine-4-hydroxylase: phhA (LRM40_03610).
  O-Acetyl-L-serine => S-Sulfo-L-cysteine. O-Acetyl-L-serine + Thiosulfate <=> S-Sulfo-L-cysteine + Acetate (R03132, EC 2.5.1.144). Catalysed by S-sulfo-L-cysteine synthase (O-acetyl-L-serine-dependent): cysM (LRM40_07670).
  L-Histidinol => L-Histidine. L-Histidinol + 2 NAD+ + H2O <=> L-Histidine + 2 NADH + 2 H+ (R01158, EC 1.1.1.23). Catalysed by histidinol dehydrogenase: hisD.
  L-Leucine <=> 4-Methyl-2-oxopentanoate. L-Leucine + 2-Oxoglutarate <=> 4-Methyl-2-oxopentanoate + L-Glutamate (R01090, EC 2.6.1.42). Catalysed by branched-chain amino acid aminotransferase: LRM40_01530, LRM40_10810.

Modules complete in this genome
  Valine/isoleucine biosynthesis, pyruvate => valine / 2-oxobutanoate => isoleucine (M00019)
  Serine biosynthesis, glycerate-3P => serine (M00020)
  Cysteine biosynthesis, serine => cysteine (M00021)
  Shikimate pathway, phosphoenolpyruvate + erythrose-4P => chorismate (M00022)
  Tryptophan biosynthesis, chorismate => tryptophan (M00023)
  Phenylalanine biosynthesis, chorismate => phenylpyruvate => phenylalanine (M00024)
  Tyrosine biosynthesis, chorismate => HPP => tyrosine (M00025)
  Histidine biosynthesis, PRPP => histidine (M00026)
  Ornithine biosynthesis, glutamate => ornithine (M00028)
  Citrate cycle, first carbon oxidation, oxaloacetate => 2-oxoglutarate (M00010)
  Glycolysis, core module involving three-carbon compounds (M00002)
  PRPP biosynthesis, ribose-5P => PRPP (M00005)
  Pentose phosphate pathway, non-oxidative phase, fructose-6P => ribose-5P (M00007)
  Proline biosynthesis, glutamate => proline (M00015)
  Lysine biosynthesis, succinyl-DAP pathway, aspartate => lysine (M00016)
  Threonine biosynthesis, aspartate => homoserine => threonine (M00018)
  Isoleucine biosynthesis, threonine => 2-oxobutanoate => isoleucine (M00570)
  Leucine biosynthesis, 2-oxoisovalerate => 2-oxoisocaproate (M00432)
  Arginine biosynthesis, ornithine => arginine (M00844)
